One subsystem of SRR9220405.asm1 (Gibbons-Lab/2021_microbiome_course_data), a genome-scale metabolic model of an organism or community that the file does not name: 8 reactions and 3 genes.
The model file names no subsystems; reactions are grouped by the subsystem or pathway that their identifiers have in BiGG, VMH, KEGG or MetaCyc, so a group may be only a fragment of its pathway.

- Ethanesulfonate + Flavin mononucleotide reduced C17H21N4O9P + O2 → Acetaldehyde + FMN C17H19N4O9P + H2O + H+ + Sulfite in the cytosol. FMN dependent monooxygenase  ethanesulfonate, encoded by k141_145_125.
- 3 H2O + Hydrogen sulfide + 3 NADP+ ⇌ 5 H+ + 3 NADPH + Sulfite in the cytosol. Sulfite reductase  NADPH2 (EC 1.8.1.2), encoded by k141_126_234 or k141_126_235.
- Butanesulfonate + Flavin mononucleotide reduced C17H21N4O9P + O2 → Butanal + FMN C17H19N4O9P + H2O + H+ + Sulfite in the cytosol. FMN dependent monooxygenase  butanesulfonate, encoded by k141_145_125.
- Flavin mononucleotide reduced C17H21N4O9P + Hexanesulfonate + O2 → FMN C17H19N4O9P + H2O + H+ + Hexanal + Sulfite in the cytosol. FMN dependent monooxygenase  hexanesulfonate, encoded by k141_145_125.
- Flavin mononucleotide reduced C17H21N4O9P + O2 + Taurine → Aminoacetaldehyde C2H5NO + FMN C17H19N4O9P + H2O + H+ + Sulfite in the cytosol. FMN dependent monooxygenase  taurine, encoded by k141_145_125.
- Flavin mononucleotide reduced C17H21N4O9P + O2 + Sulfoacetate → FMN C17H19N4O9P + Glyoxylate + H2O + H+ + Sulfite in the cytosol. FMN dependent monooxygenase  sulfoacetate, encoded by k141_145_125.
- Flavin mononucleotide reduced C17H21N4O9P + Isethionate + O2 → FMN C17H19N4O9P + Glycolaldehyde + H2O + H+ + Sulfite in the cytosol. FMN dependent monooxygenase  isethionate, encoded by k141_145_125.
- Flavin mononucleotide reduced C17H21N4O9P + Methanesulfonate + O2 → Formaldehyde + FMN C17H19N4O9P + H2O + H+ + Sulfite in the cytosol. FmnRD dependent monooxygenase  methanesulfonate, encoded by k141_145_125.

Subsystem: Phosphate and sulfur